1101_or_mb1_mdr_rdr_dp_mb2_lib_bz_fix (JorgeAEP/JorgeEspejel_MasterThesis): genome-scale metabolic model of an organism or community that the file does not name
File 1101_or_mb1_mdr_rdr_dp_mb2_lib_bz_fix.xml in the GitHub repository JorgeAEP/JorgeEspejel_MasterThesis.

The model has 2883 reactions, 1858 metabolites and 1648 genes. Metabolites by compartment: cytosol 1219, periplasm 323, extracellular space 316.
The model file names no subsystems; reactions are grouped by the subsystem or pathway that their identifiers have in BiGG, VMH, KEGG or MetaCyc, so a group may be only a fragment of its pathway.

Subsystems (reactions, genes):
- Exchange and demand reactions: 320, 0
- Transport, Inner Membrane: 241, 261
- Alternate Carbon Metabolism: 155, 190
- Transport: 146, 189
- Fatty Acid Metabolism: 142, 12
- Cofactor and Prosthetic Group Biosynthesis: 124, 119
- Transport, Outer Membrane Porin: 116, 4
- Nucleotide Salvage Pathway: 100, 103
- Glycerophospholipid metabolism: 98, 21
- Transport, Outer Membrane: 90, 14
- PHAs Metabolism: 77, 3
- Inorganic Ion Transport and Metabolism: 68, 88
- Membrane Lipid Metabolism: 56, 29
- Cell Envelope Biosynthesis: 47, 46
- Arginine and proline metabolism: 46, 69
- Transport, extracellular: 39, 32
- Reactions with no subsystem: 35, 26
- Transport, ABC system: 32, 50
- Oxidative Phosphorylation: 32, 47
- Murein Recycling: 30, 34
- Glycolysis / Gluconeogenesis: 27, 39
- Purine and Pyrimidine Biosynthesis: 26, 33
- Alternate Carbon and Nitrogen source, Amines and Polyamines Metabolism: 25, 29
- Valine, leucine, and isoleucine metabolism: 24, 37
- Methionine Metabolism: 24, 22
- Tyrosine, Tryptophan, and Phenylalanine Metabolism: 21, 34
- Histidine metabolism: 20, 23
- Amino Acid Metabolism: 20, 11
- Alternate Carbon and Nitrogen source, Dipeptide Metabolism: 19, 3
- Transport, solvent extrusion: 19, 16
- Pyruvate metabolism: 18, 21
- Nitrogen metabolism: 17, 20
- Threonine and Lysine Metabolism: 17, 30
- Murein Biosynthesis: 16, 13
- Glycine and Serine Metabolism: 16, 28
- Folate Metabolism: 16, 33
- Cysteine Metabolism: 14, 29
- Butanoate metabolism: 14, 20
- Citric Acid Cycle: 13, 16
- Carbohydrates and related molecules: 13, 9
- Lysine metabolism: 12, 17
- Pentose phosphate pathway: 12, 18
- 4 hydroxyphenylacetate catabolism: 11, 7
- ATP-driven transport: 11, 16
- Xenobiotic tolerance: 11, 5
- Membrane Metabolism: 11, 2
- Lipopolysaccharide Biosynthesis / Recycling: 11, 9
- Lipids: 10, 10
- Iron uptake and metabolism: 10, 10
- Starch and sucrose metabolism: 10, 4
- Lipid Metabolism: 9, 5
- Aromatic Compounds Degradation, B Ketoadipate pathway: 9, 11
- Alanine and Aspartate Metabolism: 9, 18
- Valine, leucine and isoleucine degradation: 9, 22
- Fatty Acid Degradation: 8, 10
- Purine metabolism: 8, 6
- Alternate Carbon and Nitrogen source, D Amino acids Metabolism: 7, 3
- Alternate Carbon, Levulinate Metabolism: 7, 1
- Sulfur metabolism: 7, 7
- Aromatic Compound degradation: 7, 4
- Glycine, serine and threonine metabolism: 7, 14
- Fatty acid activation: 7, 4
- Phosphate and sulfur: 7, 1
- Mannan Metabolism: 7, 2
- Glutamate metabolism: 7, 15
- Amino acids and related molecules: 7, 6
- Anaplerotic Reactions: 7, 8
- Tyrosine metabolism: 6, 6
- Aromatic Compounds Degradation, Nicotinic acid pathway: 6, 6
- Carbohydrate Metabolism: 6, 5
- Propanoate metabolism: 6, 5
- Vitamins and Cofactor Biosynthesis: 6, 6
- Glyoxylate and dicarboxylate metabolism: 6, 11
- Metabolite Repair: 6, 1
- Central Metabolism: 5, 8
- Other Amino Acid Metabolism: 5, 10
- Methylglyoxal Metabolism: 5, 14
- Nucleotide Metabolism: 5, 5
- Nucleotides: 5, 4
- Transport of unknown mechanism: 5, 0
- Cofactor and Prosthetic Group Metabolism: 5, 7
- Tryptophan metabolism: 5, 14
- Heavy Metal Tolerance: 5, 2
- Secondary transporters: 5, 3
- Glyoxylate Metabolism: 5, 4
- Alternate Carbon and Nitrogen source, Nucleotide Metabolism: 4, 3
- Fructose and mannose metabolism: 4, 7
- Alternate Carbon and Nitrogen source, Ectoine Metabolism: 4, 4
- Selenoamino acid metabolism: 4, 3
- TCA cycle: 4, 6
- Pyrimidine catabolism: 4, 4
- Alternate Carbon, Ascorbate and Aldarate Metabolism: 4, 4
- Aromatic Compounds Degradation, Gallic acid Metabolism: 4, 3
- Phenylalanine metabolism: 4, 9
- Alternate Carbon and Nitrogen source, Hydroxy proline metabolism: 3, 2
- Glycolysis: 3, 4
- Amino acid metabolism: Valine, Leucine and Isoleucine biosynthesis: 3, 3
- Lysine biosynthesis: 3, 3
- Phosphonate and phosphinate metabolism: 3, 2
- Stickland Reaction: 3, 3
- Glycerolipid metabolism: 3, 12
- Redox Metabolism: 3, 3
- Lysine degradation: 3, 3
- Phenylalanine, tyrosine and tryptophan biosynthesis: 3, 2
- Cell Envelope Biosynthesis, Cellulose Metabolism: 3, 1
- Aromatic Compounds Degradation, Phenylacetyl CoA Catabolom: 3, 2
- Terpenoid backbone biosynthesis: 3, 5
- Fatty acid synthesis: 3, 4
- Channel-type facilitator: 3, 8
- Inositol phosphate metabolism: 3, 4
- NAD Metabolism: 3, 4
- Pentose and glucuronate interconversions: 3, 2
- Alanine, aspartate and glutamate metabolism: 2, 2
- Aromatic Acid Breakdown: 2, 2
- Vitamins & Cofactor Biosynthesis: 2, 1
- Purine metabolism (De novo): 2, 3
- beta-Alanine metabolism: 2, 3
- Nicotinate and nicotinamide metabolism: 2, 2
- Pyrimidine metabolism: 2, 3
- ROS Detoxification: 2, 4
- Oxidoreduction of electron transfer metabolites: 2, 2
- Sulfite metabolism: 2, 1
- Fatty acid biosynthesis: 2, 0
- Phenylacetyl-CoA pathway: 2, 4
- Riboflavin metabolism: 2, 2
- Membrane bioenergetics: 2, 1
- PEP-dependent transporter: 2, 2
- One carbon pool by folate: 2, 2
- Glutathione metabolism: 2, 6
- Polyprenyl Metabolism: 2, 2
- Mannitol Metabolism: 2, 1
- Biomass and maintenance functions: 2, 1
- Vitamin B6 metabolism: 2, 3
- Thiamine metabolism: 2, 1
- Pantothenate and CoA biosynthesis: 1, 1
- Benzoate degradation: 1, 3
- Urea cycle and metabolism of amino groups: 1, 3
- Cofactor and Prosthetic Group Biosynthesis, Thiamine Metabolism: 1, 0
- PHB byosynthesis: 1, 1
- Energy Production and Conversion: 1, 1
- Alternate Carbon, Butanediol Metabolism: 1, 4
- Coenzymes and prosthetic groups: 1, 1
- 1 2 Propanediol Catabolism: 1, 2
- Cofactor and Prosthetic Group Biosynthesis, Pantothenate and CoA Biosynthesis: 1, 1
- Urea cycle/amino group metabolism: 1, 1
- arsenate detoxification II: 1, 1
- Cellulose Metabolism: 1, 1
- Other function: 1, 1
- Carbon metabolism: 1, 3
- Folate biosynthesis: 1, 1
- Pyrimidine metabolism (De novo): 1, 1
- Inositol Metabolism: 1, 2
- Methane metabolism: 1, 7
- Galactose metabolism: 1, 2
- Vitamin B12 and protoheme metabolism: 1, 1
- Amino acid metabolism: Alanine, Aspartate and Glutamate metabolism: 1, 1
- Photorespiration/Glyoxylate Degredation: 1, 1
- Aromatic Compounds Degradation, Toluene Pathway: 1, 0
- Citrate cycle (TCA cycle): 1, 1
- Inorganic polyphosphates metabolism: 1, 1
- Fatty acid elongation: 1, 4
- Respiratory chain: 1, 1
- Alternate Carbon: 1, 1
- Cysteine and methionine metabolism: 1, 2
- Other: 1, 0
- D-Arginine and D-ornithine metabolism: 1, 2
- ORN transport: 1, 1
- Gluconeogenesis: 1, 2
- Pyridoxine Metabolism: 1, 1
- Raffinose Metabolism: 1, 1
- Aminosugar metabolism: 1, 2
- Cell Wall/Membrane/Envelope Metabolism: 1, 1
- Amino sugar and nucleotide sugar metabolism: 1, 1
- UREA CYCLE: 1, 7
- Nucleotides and nucleic acids: 1, 2

Biomass reaction Biomass reaction: 0.000223 10-Formyltetrahydrofolate [cytosol] + 0.513689 L-Alanine [cytosol] + 0.000223 S-Adenosyl-L-methionine [cytosol] + 0.295792 L-Arginine [cytosol] + 0.241055 L-Asparagine [cytosol] + 0.241055 L-Aspartate [cytosol] + 54.1248 ATP [cytosol] + 0.005205 Calcium [cytosol] + 0.005205 Chloride [cytosol] + 0.000576 Coenzyme A [cytosol] + 0.0001 Co2+ [cytosol] + 0.133508 CTP [cytosol] + 0.000709 Copper [cytosol] + 0.09158 L-Cysteine [cytosol] + 0.026166 DATP [cytosol] + 0.027017 DCTP [cytosol] + 0.027017 DGTP [cytosol] + 0.026166 DTTP [cytosol] + 0.000223 Flavin adenine dinucleotide oxidized [cytosol] + 0.006715 Fe2+ [cytosol] + 0.007808 Iron (Fe3+) [cytosol] + 0.26316 L-Glutamine [cytosol] + 0.26316 L-Glutamate [cytosol] + 0.612638 Glycine [cytosol] + 0.215096 GTP [cytosol] + 48.6015 H2O [cytosol] + 0.094738 L-Histidine [cytosol] + 0.290529 L-Isoleucine [cytosol] + 0.195193 Potassium [cytosol] + 0.019456 KDO(2)-lipid IV(A) [periplasm] + 0.450531 L-Leucine [cytosol] + 0.343161 L-Lysine [cytosol] + 0.153686 L-Methionine [cytosol] + 0.008675 Magnesium [cytosol] + 0.000223 5,10-Methylenetetrahydrofolate [cytosol] + 0.000691 Manganese [cytosol] + 0.0001 Menaquinol 8 [cytosol] + 0.013894 Two disacharide linked murein units, pentapeptide crosslinked tetrapeptide (A2pm->D-ala) (middle of chain) [periplasm] + 0.001831 Nicotinamide adenine dinucleotide [cytosol] + 0.000447 Nicotinamide adenine dinucleotide phosphate [cytosol] + 0.017868 Phosphatidylethanolamine (dihexadecanoyl, n-C16:0) [cytosol] + 0.045946 Phosphatidylethanolamine (dihexadecanoyl, n-C16:0) [periplasm] + 0.054154 Phosphatidylethanolamine (dihexadec-9enoyl, n-C16:1) [cytosol] + 0.02106 Phosphatidylethanolamine (dihexadec-9enoyl, n-C16:1) [periplasm] + 0.185265 L-Phenylalanine [cytosol] + 0.000223 Protoheme [cytosol] + 0.221055 L-Proline [cytosol] + 0.000223 Pyridoxal 5'-phosphate [cytosol] + 0.000223 Riboflavin [cytosol] + 0.215792 L-Serine [cytosol] + 0.000223 Siroheme [cytosol] + 0.004338 Sulfate [cytosol] + 0.000223 5,6,7,8-Tetrahydrofolate [cytosol] + 0.000223 Thiamine diphosphate [cytosol] + 0.253687 L-Threonine [cytosol] + 0.056843 L-Tryptophan [cytosol] + 0.137896 L-Tyrosine [cytosol] + 0.144104 UTP [cytosol] + 0.423162 L-Valine [cytosol] + 0.000341 Zinc [cytosol] => 53.95 ADP [cytosol] + 53.95 H+ [cytosol] + 53.9457 Phosphate [cytosol] + 0.773903 Diphosphate [cytosol]